Pyrimidine metabolism in an organism or community that the file does not name
Subsystem of S89_minglc_871_04-11-2021 (andreas-wagner-uzh/community-assembly-2022), a genome-scale metabolic model of an organism or community that the file does not name. It holds 8 reactions.
The model file names no subsystems; reactions are grouped by the subsystem or pathway that their identifiers have in BiGG, VMH, KEGG or MetaCyc, so a group may be only a fragment of its pathway.

1. N-Carbamoyl-beta-alanine amidohydrolase (R00905)
   H2O + 3-Ureidopropanoate => CO2 + NH3 + ala-B  (cytosol)

2. UDP diphosphohydrolase (R00155)
   H2O + udp => Phosphate + ump  (cytosol)

3. 5,6-Dihydrouracil:NADP+ oxidoreductase (R00978)
   NADP + 56dura <=> NADPH + H+ + ura  (cytosol)

4. Uridine:orthophosphate ribosyltransferase (R01876)
   Phosphate + uri <=> ura + Ribose 1-phosphate  (cytosol)

5. (S)-Dihydroorotate:oxygen oxidoreductase (R01867)
   O2 + dhor-S <=> H2O2 + orot  (cytosol)

6. dCTP aminohydrolase (dUMP-forming) (R07307)
   2 H2O + dCTP => PPi + NH3 + dump  (cytosol)

7. 5,10-methylenetetrahydrofolate,FADH2:dUMP C-methyltransferase (R06613)
   5-10-Methylenetetrahydrofolate + dump + fadh2 => FAD + Tetrahydrofolate + dtmp  (cytosol)

8. dCMP aminohydrolase (R01663)
   H2O + dcmp => NH3 + dump  (cytosol)